# Pentose phosphate pathway - Sulfolobus sp. S-194
KEGG pathway sull00030
Organism: Sulfolobus sp. S-194 (Prokaryotes > Archaea > Thermoproteota > Sulfolobus)
Genes are placed on KEGG's reference pathway by orthology. The organism may not use every step.
Only part of this genome's gene assignments is listed here.
Class: Metabolism > Carbohydrate metabolism

## Pentose phosphate pathway, archaea, fructose-6P => ribose-5P (module M00580, complete in this genome)
1. D-Fructose 6-phosphate <=> D-arabino-Hex-3-ulose 6-phosphate. D-arabino-Hex-3-ulose 6-phosphate <=> D-Fructose 6-phosphate (R05339, EC 5.3.1.27). Catalysed by 6-phospho-3-hexuloisomerase: hxlB (EWF20_01905).
2. D-arabino-Hex-3-ulose 6-phosphate <=> D-Ribulose 5-phosphate. D-Ribulose 5-phosphate + Formaldehyde <=> D-arabino-Hex-3-ulose 6-phosphate (R05338, EC 4.1.2.43). Catalysed by 3-hexulose-6-phosphate synthase: hxlA (EWF20_02130).
3. D-Ribulose 5-phosphate <=> D-Ribose 5-phosphate. D-Ribose 5-phosphate <=> D-Ribulose 5-phosphate (R01056, EC 5.3.1.6). Catalysed by ribose 5-phosphate isomerase A: rpiA (EWF20_08735).

## Pentose phosphate pathway, non-oxidative phase, fructose-6P => ribose-5P (module M00007, partly present)
1. D-Fructose 6-phosphate + D-Glyceraldehyde 3-phosphate <=> D-Erythrose 4-phosphate + D-Xylulose 5-phosphate (R01067, EC 2.2.1.1). Catalysed by transketolase: EWF20_13545.
2. D-Erythrose 4-phosphate + D-Fructose 6-phosphate <=> Sedoheptulose 7-phosphate + D-Glyceraldehyde 3-phosphate. Reaction R08575.
3. Sedoheptulose 7-phosphate + D-Glyceraldehyde 3-phosphate <=> D-Ribose 5-phosphate + D-Xylulose 5-phosphate (R01641, EC 2.2.1.1). Catalysed by transketolase: EWF20_13545.
4. D-Xylulose 5-phosphate <=> D-Ribulose 5-phosphate. Reaction R01529.
5. D-Ribulose 5-phosphate <=> D-Ribose 5-phosphate. Reaction R01056 (rpiA), as in step 3 of module M00580.

## Further reactions
D-Fructose 1,6-bisphosphate <=> D-Glyceraldehyde 3-phosphate. D-Fructose 1,6-bisphosphate <=> Glycerone phosphate + D-Glyceraldehyde 3-phosphate (R01068, EC 4.1.2.13). Catalysed by fructose-bisphosphate aldolase, class I: EWF20_13940.
D-Ribose 5-phosphate <=> 5-Phospho-alpha-D-ribose 1-diphosphate. ATP + D-Ribose 5-phosphate <=> AMP + 5-Phospho-alpha-D-ribose 1-diphosphate (R01049, EC 2.7.6.1). Catalysed by ribose-phosphate pyrophosphokinase: EWF20_07810.
D-Glyceraldehyde => D-Glycerate. D-Glyceraldehyde + H2O + Acceptor <=> D-Glycerate + Reduced acceptor (R10324, EC 1.2.99.8). Catalysed by glyceraldehyde dehydrogenase medium subunit: EWF20_11535.
D-Glycerate => 2-Phospho-D-glycerate. D-Glycerate + ATP <=> 2-Phospho-D-glycerate + ADP (R08572, EC 2.7.1.165). Catalysed by glycerate 2-kinase: EWF20_12330.
alpha-D-Ribose 1-phosphate <=> D-Ribose 5-phosphate (R01057, EC 5.4.2.2). Catalysed by phosphomannomutase / phosphoglucomutase: glmM (EWF20_02150).
D-Glucose => D-Glucono-1,5-lactone. D-Glucose + NADP+ <=> D-Glucono-1,5-lactone + NADPH + H+ (R07147, EC 1.1.1.359). Catalysed by aldose 1-dehydrogenase [NAD(P)+]: EWF20_10710.

## Modules complete in this genome
PRPP biosynthesis, ribose-5P => PRPP (M00005)
Pentose phosphate pathway, archaea, fructose-6P => ribose-5P (M00580)
